Glyoxylate and dicarboxylate metabolism in Spirochaeta thermophila (strain ATCC 700085 / DSM 6578 / Z-1203)
Subsystem of Path2Models BMID000000142131, a genome-scale metabolic model of Spirochaeta thermophila (strain ATCC 700085 / DSM 6578 / Z-1203). It holds 12 reactions and 10 genes.
The model assigns no subsystems; reactions are grouped by the KEGG pathway of their KEGG reaction, so a group may be only a fragment of its pathway. Arrows are two-way because the pipeline did not curate directions.

1. isocitrate hydro-lyase (cis-aconitate-forming), EC 4.2.1.3
   H2O + cis-aconitate(3-) ⇌ isocitrate(3-)  (intracellular)
   Genes: Spith_2116
   KEGG R01900

2. citrate hydro-lyase (cis-aconitate-forming), EC 4.2.1.3, 4.2.1.4
   H2O + cis-aconitate(3-) ⇌ citrate  (intracellular)
   Genes: Spith_2116
   KEGG R01325

3. acetyl-CoA:oxaloacetate C-acetyltransferase (thioester-hydrolysing), EC 2.3.3.1, 2.3.3.3, 4.1.3.7
   H2O + acetyl-CoA(4-) + oxaloacetate ⇌ H(+) + CoA + citrate  (intracellular)
   Genes: Spith_1196
   KEGG R00351

4. L-Glutamate:ammonia ligase (ADP-forming), EC 6.3.1.2
   H(+) + L-glutamine zwitterion + ADP + phosphate ⇌ NH4(+) + ATP + L-glutamate  (intracellular)
   Genes: Spith_0267
   KEGG R00253

5. glycine synthase, EC 1.4.4.2, 1.8.1.4, 2.1.2.10
   glycine + (6S)-5,6,7,8-tetrahydrofolate + NAD(+) ⇌ NADH(2-) + CO(2) + NH4(+) + (6R)-5,10-methylenetetrahydrofolate  (intracellular)
   Genes: Spith_0010 or Spith_0730
   KEGG R01221

6. 5,10-Methylenetetrahydrofolate:glycine hydroxymethyltransferase, EC 2.1.2.1
   (6R)-5,10-methylenetetrahydrofolate + H2O + glycine ⇌ L-serine + (6S)-5,6,7,8-tetrahydrofolate  (intracellular)
   Genes: Spith_0158
   KEGG R00945

7. L-Serine:glyoxylate aminotransferase, EC 2.6.1.45
   L-serine + glyoxylate ⇌ glycine + 3-hydroxypyruvate  (intracellular)
   Genes: Spith_0158
   KEGG R00588

8. D-Glycerate:NAD+ 2-oxidoreductase, EC 1.1.1.26, 1.1.1.29, 1.1.1.79, 1.1.1.81
   H(+) + NADH(2-) + 3-hydroxypyruvate ⇌ D-glycerate + NAD(+)  (intracellular)
   Genes: Spith_2034
   KEGG R01388

9. D-Glycerate:NADP+ 2-oxidoreductase, EC 1.1.1.79, 1.1.1.81, 1.1.1.92
   H(+) + 3-hydroxypyruvate + NADPH ⇌ D-glycerate + NADP(+)  (intracellular)
   Genes: Spith_2034
   KEGG R01392

10. 10-Formyltetrahydrofolate amidohydrolase, EC 3.5.1.10
   H2O + 10-formyltetrahydrofolate(2-) ⇌ H(+) + formate + (6S)-5,6,7,8-tetrahydrofolate  (intracellular)
   Genes: Spith_1716
   KEGG R00944

11. 4-hydroxy-2-oxoglutarate glyoxylate-lyase (pyruvate-forming), EC 4.1.1.3, 4.1.2.14, 4.1.3.16
   pyruvate + glyoxylate ⇌ 4-hydroxy-2-oxoglutarate(2-)  (intracellular)
   Genes: Spith_0399
   KEGG R00470

12. 2-Phosphoglycolate phosphohydrolase, EC 3.1.3.18
   H2O + 2-phosphonatoglycolate(3-) ⇌ glycolate + phosphate  (intracellular)
   Genes: Spith_1815
   KEGG R01334